One subsystem of MGYG000313469.gff (ParkinsonLab/ChickenGIT_modeling), a genome-scale metabolic model of an organism or community that the file does not name: 4 reactions and 2 genes.

1. UDPglucose 4-epimerase, EC 5.1.3.2
   UDP-glucose <=> UDP-galactose  (cytosol)
   Genes: MGYG000313469_38_48_1049
   MetaNetX MNXR105057

2. UDP-D-galactopyranose furanomutase, EC 5.4.99.9
   UDP-galactose <=> UDP-D-galacto-1,4-furanose  (cytosol)
   Genes: MGYG000313469_64_37_1122
   KEGG R00505; MetaNetX MNXR105058

3. UDP-N-acetyl-D-glucosamine 4-epimerase, EC 5.1.3.7
   UDP-N-acetylglucosamine <=> UDP-N-acetyl-D-galactosamine  (cytosol)
   Genes: MGYG000313469_38_48_1049
   KEGG R00418; MetaNetX MNXR105027

4. dTDPglucose 4-epimerase, EC 5.1.3.2
   dTDPglucose <=> dTDP-galactose  (cytosol)
   Genes: MGYG000313469_38_48_1049
   KEGG R02984; MetaNetX MNXR107867

Subsystem: mycolyl-arabinogalactan-peptidoglycan complex biosynthesis